A KEGG organism pathway
Organism: Salmonella enterica subsp. arizonae (Prokaryotes > Bacteria > Enterobacteria > Salmonella)
The steps and any description are KEGG's general ones. This genome's genes are matched to them by orthology.

## Reactions
* Cyclohexane-1-carboxylate => trans-4-Hydroxycyclohexanecarboxylate. Cyclohexane-1-carboxylate + 2 Reduced ferredoxin + Oxygen + 2 H+ <=> trans-4-Hydroxycyclohexanecarboxylate + 2 Oxidized ferredoxin + H2O (R13327, EC 1.14.15.40). Catalysed by ferredoxin, 2Fe-2S: SARI_00338.
* 3-Oxoadipyl-CoA => Succinyl-CoA + Acetyl-CoA. Succinyl-CoA + Acetyl-CoA <=> CoA + 3-Oxoadipyl-CoA (R00829, EC 2.3.1.16). Catalysed by acetyl-CoA acyltransferase: SARI_00510, SARI_03677.
* 3-Hydroxypimeloyl-CoA => 3-Oxopimeloyl-CoA. 3-Hydroxypimeloyl-CoA + NAD+ <=> 3-Oxopimeloyl-CoA + NADH + H+ (R05305, EC 1.1.1.35). Catalysed by 3-hydroxyacyl-CoA dehydrogenase / enoyl-CoA hydratase / 3-hydroxybutyryl-CoA epimerase: SARI_00511; 3-hydroxyacyl-CoA dehydrogenase / enoyl-CoA hydratase / 3-hydroxybutyryl-CoA epimerase / enoyl-CoA isomerase: SARI_03676.
* 3-Oxopimeloyl-CoA => Glutaryl-CoA. 3-Oxopimeloyl-CoA + CoA <=> Glutaryl-CoA + Acetyl-CoA (R05586, EC 2.3.1.16). Catalysed by acetyl-CoA acyltransferase: SARI_00510, SARI_03677.
* Crotonoyl-CoA => (S)-3-Hydroxybutanoyl-CoA. (S)-3-Hydroxybutanoyl-CoA <=> Crotonoyl-CoA + H2O (R03026, EC 4.2.1.17). Catalysed by 3-hydroxyacyl-CoA dehydrogenase / enoyl-CoA hydratase / 3-hydroxybutyryl-CoA epimerase: SARI_00511; 3-hydroxyacyl-CoA dehydrogenase / enoyl-CoA hydratase / 3-hydroxybutyryl-CoA epimerase / enoyl-CoA isomerase: SARI_03676.
* Acetoacetyl-CoA => Acetyl-CoA. 2 Acetyl-CoA <=> CoA + Acetoacetyl-CoA (R00238, EC 2.3.1.16, 2.3.1.9). Catalysed by acetyl-CoA C-acetyltransferase: SARI_04635; acetyl-CoA acyltransferase: SARI_00510, SARI_03677.

## Compounds on the reference map, across all species
Pyruvate; Acetyl-CoA; Oxaloacetate; Acetaldehyde; Catechol; Succinyl-CoA; Phenol; 4-Hydroxybenzoate; Benzoate; 2,3-Dihydroxybenzoate; 3,4-Dihydroxybenzoate; Acetoacetyl-CoA; Benzoyl-CoA; Glutaryl-CoA; Hydroquinone; 3-Hydroxybenzoate; 2-Hydroxy-2,4-pentadienoate; 2,5-Dihydroxybenzoate; 2-Hydroxymuconate semialdehyde; 3-Oxoadipate; Crotonoyl-CoA; Pimeloyl-CoA; (S)-3-Hydroxybutanoyl-CoA; 3-Carboxy-cis,cis-muconate; 2-Carboxy-2,5-dihydro-5-oxofuran-2-acetate; Benzene; Resorcinol; 2-Maleylacetate; 3-Oxoadipyl-CoA; Glutaconyl-1-CoA; cis,cis-Muconate; 2-Hydroxymuconate; 4-Methoxybenzoate; Benzene-1,2,4-triol; 4-Hydroxybenzoyl-CoA; gamma-Oxalocrotonate; 2-Oxo-2,3-dihydrofuran-5-acetate; 4-Hydroxy-2-oxopentanoate; 2-Pyrone-4,6-dicarboxylate; 3-Hydroxy-cis,cis-muconate; cis-1,2-Dihydrobenzene-1,2-diol; 4-Carboxy-4-hydroxy-2-oxoadipate; (1E,3E)-4-Hydroxybuta-1,3-diene-1,2,4-tricarboxylate; (1E)-4-Oxobut-1-ene-1,2,4-tricarboxylate; 3-Carboxy-2-hydroxymuconate semialdehyde; 4-Carboxy-2-hydroxymuconate semialdehyde; 3-Carboxy-2,5-dihydro-5-oxofuran-2-acetate; 2-Hydroxy-2-hydropyrone-4,6-dicarboxylate; Parapyruvate; 4-Methylene-2-oxoglutarate; (1R,6S)-1,6-Dihydroxycyclohexa-2,4-diene-1-carboxylate; Cyclohexa-1,5-diene-1-carbonyl-CoA; 2-Aminobenzenesulfonate; 3-Sulfocatechol; 3-Hydroxypimeloyl-CoA; 3-Oxopimeloyl-CoA; 6-Carboxyhex-2-enoyl-CoA; 6-Hydroxycyclohex-1-ene-1-carbonyl-CoA; Cyclohexa-2,5-diene-1-carbonyl-CoA; Cyclohexa-1,4-diene-1-carbonyl-CoA; Cyclohex-1-ene-1-carbonyl-CoA; 2-Hydroxycyclohexane-1-carbonyl-CoA; 2-Oxocyclohexane-1-carbonyl-CoA; 6-Oxocyclohex-1-ene-1-carbonyl-CoA; Cyclohexane-1-carboxylate; Cyclohexane-1-carbonyl-CoA; 5-Carboxy-2-pentenoyl-CoA; (S)-5-Oxo-2,5-dihydrofuran-2-acetate; 3,4-Didehydroadipyl-CoA; 3,4-Didehydroadipyl-CoA semialdehyde; 2,3-Epoxy-2,3-dihydrobenzoyl-CoA; 2,6-Dihydroxybenzoate

The pathway described above: Benzoate degradation - Salmonella enterica subsp. arizonae
KEGG pathway ses00362
Class: Metabolism > Xenobiotics biodegradation and metabolism

## Related pathways
* Glycolysis / Gluconeogenesis; Citrate cycle (TCA cycle); Tyrosine metabolism; Phenylalanine metabolism; Chlorocyclohexane and chlorobenzene degradation; Aminobenzoate degradation; Folate biosynthesis
